Methylglyoxal Metabolism in Staphylococcus simulans FDAARGOS 124
Subsystem of EMBL GEMs Staphylococcus simulans FDAARGOS 124, a genome-scale metabolic model of Staphylococcus simulans FDAARGOS 124. It holds 4 reactions and 4 genes.
The model file names no subsystems; reactions are grouped by the subsystem or pathway that their identifiers have in BiGG, VMH, KEGG or MetaCyc, so a group may be only a fragment of its pathway.

- H2O + (R)-S-Lactoylglutathione => Reduced glutathione + H+ + D-Lactate in the cytosol. Hydroxyacylglutathione hydrolase (EC 3.1.2.6), encoded by WP_002481041.1.
- H+ + D-Lactaldehyde + NADH <=> (R)-Propane-1,2-diol + NAD+ in the cytosol. Lacaldehyde reductase (R-propane-1,2-diol forming) (EC 1.1.1.77), no gene assigned.
- Dihydroxyacetone phosphate => Methylglyoxal + Phosphate in the cytosol. Methylglyoxal synthase (EC 4.2.3.3), encoded by WP_002480921.1 (can also be spontaneous).
- H+ + Methylglyoxal + NADPH => Acetol + NADP+ in the cytosol. Aldose reductase (methylglyoxal) (EC 1.1.1.-), encoded by WP_060804699.1 or WP_061054867.1.